# Nitrogen metabolism - Staphylococcus aureus CA-347 (MRSA)
KEGG pathway sauc00910
Organism: Staphylococcus aureus CA-347 (MRSA) (Prokaryotes > Bacteria > Bacilli > Staphylococcus)
Genes are placed on KEGG's reference pathway by orthology. The organism may not use every step.
Class: Metabolism > Energy metabolism

[Assimilatory nitrate reduction, nitrate => ammonia (module M00531, partly present)]
1. Nitrate <=> Nitrite. Nitrite + Acceptor + H2O <=> Nitrate + Reduced acceptor (R00798, EC 1.7.99.-). Catalysed by nitrate reductase / nitrite oxidoreductase, alpha subunit: CA347_2478; nitrate reductase / nitrite oxidoreductase, beta subunit: narH (CA347_2477); nitrate reductase gamma subunit: narI (CA347_2475).
2. Nitrite => Ammonia. Ammonia + 3 NAD+ + 2 H2O <=> Nitrite + 3 NADH + 3 H+ (R00787, EC 1.7.1.4). Catalysed by nitrite reductase [NAD(P)H] small subunit: nirD (CA347_2480); nitrite reductase [NAD(P)H] large subunit: nirB (CA347_2481). Alternatively: Ammonia + 3 NADP+ + 2 H2O <=> Nitrite + 3 NADPH + 3 H+ (R00789, EC 1.7.1.4). Catalysed by nitrite reductase [NAD(P)H] small subunit: nirD; nitrite reductase [NAD(P)H] large subunit: nirB.

[Further reactions]
- Nitrate => Nitrite. Nitrate + Hydroquinone <=> Nitrite + Quinone + H2O (R09497, EC 1.7.5.1). Catalysed by nitrate reductase / nitrite oxidoreductase, alpha subunit: CA347_2478; nitrate reductase / nitrite oxidoreductase, beta subunit: narH; nitrate reductase gamma subunit: narI.
- Carbamoyl phosphate => Carbamate. ATP + Carbamate <=> ADP + Carbamoyl phosphate (R01395, EC 2.7.2.2). Catalysed by carbamate kinase: arcC (CA347_1082), arcC (CA347_2709).
- Ammonia => L-Glutamine. ATP + L-Glutamate + Ammonia <=> ADP + Orthophosphate + L-Glutamine (R00253, EC 6.3.1.2). Catalysed by glutamine synthetase: glnA (CA347_1226).
- L-Glutamate <=> Ammonia. L-Glutamate + NAD+ + H2O <=> 2-Oxoglutarate + Ammonia + NADH + H+ (R00243, EC 1.4.1.2). Catalysed by glutamate dehydrogenase: gluD (CA347_879).
- L-Glutamate <=> Ammonia. L-Glutamate + NADP+ + H2O <=> 2-Oxoglutarate + Ammonia + NADPH + H+ (R00248, EC 1.4.1.13). Catalysed by glutamate synthase (NADPH) large chain: CA347_465; glutamate synthase (NADPH) small chain: gltD (CA347_466).
- L-Glutamine => L-Glutamate. 2 L-Glutamate + NADP+ <=> L-Glutamine + 2-Oxoglutarate + NADPH + H+ (R00114, EC 1.4.1.13). Catalysed by glutamate synthase (NADPH) large chain: CA347_465; glutamate synthase (NADPH) small chain: gltD.
- 2-Nitropropane => Nitrite. Ethylnitronate + Oxygen + Reduced FMN <=> Acetaldehyde + Nitrite + FMN + H2O (R00025, EC 1.13.12.16). Catalysed by nitronate monooxygenase: CA347_842.
